BPE_RA10 (Devlin-Moyer/macaw): 3-hydroxypropanoate cycle
Organism: an organism or community that the file does not name
7 reactions and 9 genes.

1. carbonate dehydratase;beta-carbonic anhydrase (RXN0-5224), EC 4.2.1.1
   hydrogencarbonate + H+ <-> CO2 + H2O  (system)
   Genes: BP3425
   Evidence: PMID 2433278

2. succinyl CoA:L-malate CoA transferase (RXN-8964), EC 2.8.3.22
   (S)-malate + succinyl-CoA <-> (S)-malyl-CoA + succinate  (system)
   Genes: BP0438

3. 3-hydroxypropionyl-CoA dehydratase;D-specific acryloyl-CoA hydratase (RXN-6383), EC 4.2.1.116
   3-hydroxypropanoyl-CoA <-> acryloyl-CoA + H2O  (system)
   Genes: BP0627 or BP3844

4. acrylyl-CoA reductase (RXN-9087), EC 1.3.1.84
   acryloyl-CoA + NADPH + H+ -> NADP+ + propanoyl-CoA  (system)
   Genes: BP0659

5. malonic semialdehyde reductase;malonate semialdehyde reductase;3-hydroxypropionate:NADP+ oxidoreductase (RXN-8974), EC 1.1.1.298
   3-oxopropanoate + NADPH + H+ -> 3-hydroxypropanoate + NADP+  (system)
   Genes: BP1241

6. acetyl/propionyl-coa carboxylase alpha chain;acetyl-CoA carboxylase;acetyl CoA carboxytransferase;acetyl-CoA carboxyltransferase;Biotin carboxylase;acetyl-CoA carboxytransferase (RXN0-5055)
   acetyl-CoA + a [BCCP dimer]-N6-carboxybiotinyl-L-lysine -> malonyl-CoA + a [BCCP dimer]-N6-biotinyl-L-lysine  (system)
   Genes: BP1910 or BP3591

7. biotin carboxylase;Biotin carboxylase (BIOTIN-CARBOXYL-RXN), EC 6.3.4.14
   ATP + hydrogencarbonate + a [BCCP dimer]-N6-biotinyl-L-lysine -> ADP + H+ + phosphate + a [BCCP dimer]-N6-carboxybiotinyl-L-lysine  (system)
   Genes: BP2996